Nitrogen cycle - Thioclava electrotropha
KEGG pathway tec01310
Organism: Thioclava electrotropha (Prokaryotes > Bacteria > Alphaproteobacteria > Thioclava)
The steps and any description are KEGG's general ones. This genome's genes are matched to them by orthology.
Class: Pathway map

Denitrification, nitrate => nitrogen (module M00529, partly present)
(1) Nitrate => Nitrite. Nitrite + Acceptor + H2O <=> Nitrate + Reduced acceptor (R00798, EC 1.7.99.-). Catalysed by nitrate reductase / nitrite oxidoreductase, alpha subunit: AKL02_017615; nitrate reductase / nitrite oxidoreductase, beta subunit: narH (AKL02_017610); nitrate reductase gamma subunit: narI (AKL02_017600).
(2) Nitrite => Nitric oxide. Nitric oxide + H2O + Ferricytochrome c <=> Nitrite + Ferrocytochrome c + H+ (R00783, EC 1.7.2.1). Catalysed by nitrite reductase (NO-forming): nirK (AKL02_019310). Alternatively: Nitric oxide + H2O + Oxidized azurin <=> Nitrite + Reduced azurin + H+ (R00785, EC 1.7.2.1). Catalysed by nitrite reductase (NO-forming): nirK.
(3) Nitric oxide => Nitrous oxide. 2 Nitric oxide + 2 Ferrocytochrome c + 2 H+ <=> Nitrous oxide + 2 Ferricytochrome c + H2O (R00294, EC 1.7.2.5). Catalysed by nitric oxide reductase subunit C: AKL02_019330; nitric oxide reductase subunit B: AKL02_019335.
(4) Nitrous oxide => Nitrogen. Reaction R02804. No gene is listed for this step.

Further reactions
Nitrate => Nitrite. Nitrate + Hydroquinone <=> Nitrite + Quinone + H2O (R09497, EC 1.7.5.1). Catalysed by nitrate reductase / nitrite oxidoreductase, alpha subunit: AKL02_017615; nitrate reductase / nitrite oxidoreductase, beta subunit: narH; nitrate reductase gamma subunit: narI.
